# Ascorbate and aldarate metabolism - Staphylococcus aureus M1 (MRSA)
KEGG pathway saum00053
Organism: Staphylococcus aureus M1 (MRSA) (Prokaryotes > Bacteria > Bacilli > Staphylococcus)
Projected from a reference pathway through KEGG orthologs, so not all of it need apply to this organism.
Class: Metabolism > Carbohydrate metabolism

[Reactions]
  Ascorbate => L-Ascorbate 6-phosphate. Protein N(pi)-phospho-L-histidine + Ascorbate <=> Protein histidine + L-Ascorbate 6-phosphate (R07671, EC 2.7.1.194). Catalysed by ascorbate PTS system EIIA or EIIAB component: BN843_3370; ascorbate PTS system EIIB component: BN843_3360; ascorbate PTS system EIIC component: BN843_3350.
  D-Glucuronolactone <=> D-Glucarate. D-Glucuronolactone + NAD+ + 2 H2O <=> D-Glucarate + NADH + H+ (R02957, EC 1.2.1.3). Catalysed by aldehyde dehydrogenase (NAD+): BN843_1730, BN843_21590.
  2,5-Dioxopentanoate <=> 2-Oxoglutarate. 2,5-Dioxopentanoate + NADP+ + H2O <=> 2-Oxoglutarate + NADPH + H+ (R00264, EC 1.2.1.3). Catalysed by aldehyde dehydrogenase (NAD+): BN843_1730, BN843_21590.
